Path2Models BMID000000141848: Glycerophospholipid metabolism
Organism: Jannaschia sp. (strain CCS1)
15 reactions and 23 genes.
The model assigns no subsystems; reactions are grouped by the KEGG pathway of their KEGG reaction, so a group may be only a fragment of its pathway. Arrows are two-way because the pipeline did not curate directions.

1. CDP-diacylglycerol:choline O-phosphatidyltransferase, EC 2.7.8.24
   H(+) + a 1,2-diacyl-sn-glycero-3-phosphocholine + CMP ⇌ a CDP-diacylglycerol + choline  (intracellular)
   Genes: Jann_1029

2. CTP:phosphatidate cytidyltransferase, EC 2.7.7.41
   H(+) + diphosphate(3-) + a CDP-diacylglycerol ⇌ H(+) + a 1,2-diacylglycerol-3-phosphate + CTP(3-)  (intracellular)
   Genes: Jann_2456 or MetaCyc_GI1R_2477_MONOMER

3. acyl-CoA:1-acyl-sn-glycerol-3-phosphate 2-O-acyltransferase, EC 2.3.1.51
   a 1,2-diacylglycerol-3-phosphate + CoA ⇌ 1-acyl-sn-glycerol 3-phosphate + acyl-CoA  (intracellular)
   Genes: Jann_0476 or Jann_2435

4. acyl-CoA:sn-glycerol-3-phosphate 1-O-acyltransferase, EC 2.3.1.15
   CoA + 1-acyl-sn-glycerol 3-phosphate ⇌ acyl-CoA + sn-glycerol 3-phosphate(2-)  (intracellular)
   Genes: Jann_1785 or Jann_3906 or MetaCyc_GI1R_802_MONOMER or MetaCyc_GI1R_1798_MONOMER

5. sn-Glycerol-3-phosphate:NAD+ 2-oxidoreductase, EC 1.1.1.261, 1.1.1.8, 1.1.1.94
   H(+) + NADH(2-) + glycerone phosphate ⇌ sn-glycerol 3-phosphate(2-) + NAD(+)  (intracellular)
   Genes: Jann_4079 or MetaCyc_GI1R_3727_MONOMER

6. sn-Glycerol-3-phosphate:NADP+ 2-oxidoreductase, EC 1.1.1.261, 1.1.1.94
   H(+) + NADPH + glycerone phosphate ⇌ NADP(+) + sn-glycerol 3-phosphate(2-)  (intracellular)
   Genes: Jann_4079 or MetaCyc_GI1R_3727_MONOMER

7. sn-Glycerol-3-phosphate:(acceptor) 2-oxidoreductase, EC 1.1.5.3, 1.1.99.5
   H(+) + sn-glycerol 3-phosphate(2-) + FAD ⇌ H(+) + FADH2 + glycerone phosphate  (intracellular)
   Genes: Jann_3684

8. Phosphatidylglycerophosphate phosphohydrolase, EC 3.1.3.27
   H2O + 3-(3-sn-phosphatidyl)-sn-glycerol 1-phosphate ⇌ sn-glycerol 3-phosphate(2-) + phosphate  (intracellular)
   Genes: Jann_2234 or MetaCyc_GI1R_2252_MONOMER

9. CTP:sn-glycerol-3-phosphate cytidylyltransferase, EC 2.7.7.39
   H(+) + diphosphate(3-) + CDP-glycerol(2-) ⇌ H(+) + CTP(3-) + sn-glycerol 3-phosphate(2-)  (intracellular)
   Genes: Jann_0819 or MetaCyc_GI1R_826_MONOMER

10. CDP-diacylglycerol:sn-glycerol-3-phosphate 3-phosphatidyltransferase, EC 2.7.8.5
   H(+) + CMP + 3-(3-sn-phosphatidyl)-sn-glycerol 1-phosphate ⇌ a CDP-diacylglycerol + sn-glycerol 3-phosphate(2-)  (intracellular)
   Genes: Jann_3918 or MetaCyc_GI1R_3963_MONOMER

11. ethanolamine ammonia-lyase (acetaldehyde-forming), EC 4.3.1.7
   NH4(+) + acetaldehyde ⇌ ethanolamine  (intracellular)
   Genes: Jann_2576 or Jann_2577 or MetaCyc_GI1R_2603_MONOMER or MetaCyc_GI1R_2604_MONOMER

12. 1-Acyl-sn-glycero-3-phosphoethanolamine aldehydohydrolase, EC 3.1.1.5
   H2O + 1-acyl-sn-glycero-3-phosphoethanolamine ⇌ H(+) + sn-glycero-3-phosphoethanolamine zwitterion + fatty acid anion  (intracellular)
   Genes: Jann_3314

13. L-2-Lysophosphatidylethanolamine aldehydohydrolase, EC 3.1.1.5
   H2O + 2-acyl-sn-glycero-3-phosphoethanolamine ⇌ sn-glycero-3-phosphoethanolamine zwitterion + fatty acid anion  (intracellular)
   Genes: Jann_3314

14. R02744, EC 3.1.1.5
   H2O + 2-acylglycerophosphocholine ⇌ H(+) + L-alpha-glycerophosphocholine + fatty acid anion  (intracellular)
   Genes: Jann_3314

15. 1-Acyl-sn-glycero-3-phosphocholine acylhydrolase, EC 3.1.1.4, 3.1.1.5
   H2O + 1-acylglycerophosphocholine ⇌ L-alpha-glycerophosphocholine + fatty acid anion  (intracellular)
   Genes: Jann_3314

Genes: Jann_0476, Jann_2435, Jann_1785, Jann_3906, MetaCyc_GI1R_802_MONOMER, MetaCyc_GI1R_1798_MONOMER, Jann_1029, Jann_4079, MetaCyc_GI1R_3727_MONOMER, Jann_3684, Jann_2576, Jann_2577, MetaCyc_GI1R_2603_MONOMER, MetaCyc_GI1R_2604_MONOMER, Jann_2234, MetaCyc_GI1R_2252_MONOMER, Jann_3314, Jann_2456, MetaCyc_GI1R_2477_MONOMER, Jann_0819, MetaCyc_GI1R_826_MONOMER, Jann_3918, MetaCyc_GI1R_3963_MONOMER